GeneralModel (HelikarLab/COMO): Drug metabolism (part 2 of 7)
Organism: Homo sapiens
573 reactions and 55 genes.

85. TMACMPhr
   S-Adenosyl-L-Methionine + H+ + NADPH + NAPQI + Oxygen + 3'-Phosphoadenylyl Sulfate → S-Adenosyl-L-Homocysteine + H2O + NADP+ + Adenosine 3,5-Bismonophosphate + thiomethyl-conjugate-acetaminophen  (endoplasmic_reticulum)

86. Demthylation of tacrolimus to 13-O-desmethyl tacrolimus in hepatocytes (13DMThr)
   S-Adenosyl-L-Homocysteine + H+ + Tacrolimus → 13-O-desmethyl tacrolimus, 13-DMT or M-I + S-Adenosyl-L-Methionine  (endoplasmic_reticulum)
   Note: Cytochrome P450 3A (CYP3A) is the subfamily of P450 isoforms responsible for the metabolism of tacrolimus (Sattler et al., 1992; Bader et al., 2000). Four primary metabolites ; four secondary metabolites have been identified in liver microsomal incubations (Iwasaki et al., 1993, 1995). The primary metabolites, which account for most of the metabolic clearance of tacrolimus, are 13-O-desmethyl tacrolimus (13-DMT or M-I), 15-O-desmethyl tacrolimus (15-DMT or M-III), 31-O-desmethyl tacrolimus (31-DMT or M-II), ; 12-hydroxy tacrolimus (12-HT or M-VI).

87. 13DMTitr
   13-O-desmethyl tacrolimus, 13-DMT or M-I [endoplasmic_reticulum] ⇌ 13-O-desmethyl tacrolimus, 13-DMT or M-I [cytoplasm]

88. Exit of 13-O-desmethyl tacrolimus into portal blood (13DMTtep)
   13-O-desmethyl tacrolimus, 13-DMT or M-I [cytoplasm] ⇌ 13-O-desmethyl tacrolimus, 13-DMT or M-I [extracellular]
   Note: Tacrolimus is a drug with high permeability to the intestinal membrane ; the low oral dose, its absorption is considered to complete quickly in the upper intestine after oral administration. The authors have shown that tacrolimus is an intrinsically high-permeability drug, but shows significant site dependence in intestinal permeability. The permeability was found to be highest at jejunum followed by ileum ; colon. Tacrolimus is metabolized in the small intestine, ; the metabolites enter portal blood or lumen.

89. Efflux of 13-O-desmethyl tacrolimus into intestinal lumen by ABC transporter (13DMTtu)
   13-O-desmethyl tacrolimus, 13-DMT or M-I [cytoplasm] + ATP [cytoplasm] + H2O [cytoplasm] → 13-O-desmethyl tacrolimus, 13-DMT or M-I [extracellular] + ADP [cytoplasm] + H+ [cytoplasm] + Orthophosphate [cytoplasm]
   Note: The metabolites of tacrolimus are better substrates of another active transporter than the parent, thus avoiding inhibition of metabolite efflux by the high concentrations of the parent drug.

90. Demthylation of 13-O-desmethyl tacrolimus to 13,15-O-didesmethyl tacrolimus in hepatocytes (1513DTACRhr)
   13-O-desmethyl tacrolimus, 13-DMT or M-I + S-Adenosyl-L-Homocysteine + H+ → 13,15-O-didesmethyl tacrolimus + S-Adenosyl-L-Methionine  (endoplasmic_reticulum)
   Note: Cytochrome P450 3A (CYP3A) is the subfamily of P450 isoforms responsible for the metabolism of tacrolimus (Sattler et al., 1992; Bader et al., 2000). Four primary metabolites ; four secondary metabolites have been identified in liver microsomal incubations (Iwasaki et al., 1993, 1995). The primary metabolites, which account for most of the metabolic clearance of tacrolimus, are 13-O-desmethyl tacrolimus (13-DMT or M-I), 15-O-desmethyl tacrolimus (15-DMT or M-III), 31-O-desmethyl tacrolimus (31-DMT or M-II), ; 12-hydroxy tacrolimus (12-HT or M-VI). One proton added to reactant side for element 

91. 1513TACRitr
   13,15-O-didesmethyl tacrolimus [endoplasmic_reticulum] ⇌ 13,15-O-didesmethyl tacrolimus [cytoplasm]

92. Exit of 13,15-O-didesmethyl tacrolimus into portal blood (1513TACRtep)
   13,15-O-didesmethyl tacrolimus [cytoplasm] ⇌ 13,15-O-didesmethyl tacrolimus [extracellular]
   Note: Tacrolimus is a drug with high permeability to the intestinal membrane ; the low oral dose, its absorption is considered to complete quickly in the upper intestine after oral administration. The authors have shown that tacrolimus is an intrinsically high-permeability drug, but shows significant site dependence in intestinal permeability. The permeability was found to be highest at jejunum followed by ileum ; colon. Tacrolimus is metabolized in the small intestine, ; the metabolites enter portal blood or lumen.

93. Efflux of 13,15-O-didesmethyl tacrolimus into intestinal lumen by ABC transporter (1513TACRtu)
   13,15-O-didesmethyl tacrolimus [cytoplasm] + ATP [cytoplasm] + H2O [cytoplasm] → 13,15-O-didesmethyl tacrolimus [extracellular] + ADP [cytoplasm] + H+ [cytoplasm] + Orthophosphate [cytoplasm]
   Note: The metabolites of tacrolimus are better substrates of another active transporter than the parent, thus avoiding inhibition of metabolite efflux by the high concentrations of the parent drug.

94. Demthylation of 15-O-desmethyl tacrolimus to 13,15-O-didesmethyl tacrolimus in hepatocytes (1513DTALThr)
   15-DMT or M-III, 15-O-desmethyl tacrolimus + S-Adenosyl-L-Homocysteine + H+ → 13,15-O-didesmethyl tacrolimus + S-Adenosyl-L-Methionine  (endoplasmic_reticulum)
   Note: First generation metabolites are those directly derived from tacrolimus ; are changed in one position (i.e., mono-demethylated, & hydroxy derivatives). Second generation metabolites are generated by further metabolism of first generation metabolites ; are modified in more than one position (i.e., di-demthylated, & epoxide derivative). Metabolic changes in certain positions, such as 13-O-demethylation, lead to secondary nonenzymatic rearrangement of the macrolide ring resulting in several isomers. One proton added to reactant side for element & charge balance.

95. Demethylation of 15-O-desmethyl tacrolimus to 15, 31-O-Didesmethyl-tacrolimus in hepatocytes (1531TACRhr)
   15-DMT or M-III, 15-O-desmethyl tacrolimus + S-Adenosyl-L-Homocysteine + H+ → 15, 31-O-Didesmethyl-tacrolimus + S-Adenosyl-L-Methionine  (endoplasmic_reticulum)
   Note: First generation metabolites are those directly derived from tacrolimus ; are changed in one position (i.e., mono-demethylated, & hydroxy derivatives). Second generation metabolites are generated by further metabolism of first generation metabolites ; are modified in more than one position (i.e., di-demthylated, & epoxide derivative). Metabolic changes in certain positions, such as 13-O-demethylation, lead to secondary nonenzymatic rearrangement of the macrolide ring resulting in several isomers. One proton added to reactant side for element & charge balance.

96. 1531TACRitr
   15, 31-O-Didesmethyl-tacrolimus [endoplasmic_reticulum] ⇌ 15, 31-O-Didesmethyl-tacrolimus [cytoplasm]

97. Efflux of 15, 31-O-Didesmethyl-tacrolimus into bile (1531TACRteb)
   15, 31-O-Didesmethyl-tacrolimus [cytoplasm] + ATP [cytoplasm] + H2O [cytoplasm] → 15, 31-O-Didesmethyl-tacrolimus [extracellular] + ADP [cytoplasm] + H+ [cytoplasm] + Orthophosphate [cytoplasm]
   Note: During an 11-day period, 78 to 95% of the oral dose was excreted predominantly in the feces (urinary excretion accounted for less than 3% of total radioactivity). In both urine ; feces, only trace amounts of unchanged drug were detected (0.3 ; 0.5%, respectively) indicating extensive metabolism. These data indicate that bile is the principal route of elimination. Renal clearance accounts for less than 1% of the total body clearance, suggesting that renal impairment is unlikely to affect the disposition of tacrolimus. The metabolites found in blood were demethyl-tacrolimus ; demethyl-hydroxy-ta

98. Exit of 15, 31-O-Didesmethyl-tacrolimus into hepatic vein (1531TACRtev)
   15, 31-O-Didesmethyl-tacrolimus [cytoplasm] → 15, 31-O-Didesmethyl-tacrolimus [extracellular]
   Note: During an 11-day period, 78 to 95% of the oral dose was excreted predominantly in the feces (urinary excretion accounted for less than 3% of total radioactivity). In both urine ; feces, only trace amounts of unchanged drug were detected (0.3 ; 0.5%, respectively) indicating extensive metabolism. These data indicate that bile is the principal route of elimination. Renal clearance accounts for less than 1% of the total body clearance, suggesting that renal impairment is unlikely to affect the disposition of tacrolimus. The metabolites found in blood were demethyl-tacrolimus ; demethyl-hydroxy-ta

99. Demethylation of 31-O-desmethyl tacrolimus to 15, 31-O-Didesmethyl-tacrolimus in hepatocytes (1531TALThr)
   31-DMT or M-II, 31-O-desmethyl tacrolimus + S-Adenosyl-L-Homocysteine + H+ → 15, 31-O-Didesmethyl-tacrolimus + S-Adenosyl-L-Methionine  (endoplasmic_reticulum)
   Note: First generation metabolites are those directly derived from tacrolimus ; are changed in one position (i.e., mono-demethylated, & hydroxy derivatives). Second generation metabolites are generated by further metabolism of first generation metabolites ; are modified in more than one position (i.e., di-demthylated, & epoxide derivative). Metabolic changes in certain positions, such as 13-O-demethylation, lead to secondary nonenzymatic rearrangement of the macrolide ring resulting in several isomers. One proton added to reactant side for element & charge balance.

100. Demethylation of tacrolimus to 15-O-desmethyl tacrolimus in hepatocytes (15DMThr)
   S-Adenosyl-L-Homocysteine + H+ + Tacrolimus → 15-DMT or M-III, 15-O-desmethyl tacrolimus + S-Adenosyl-L-Methionine  (endoplasmic_reticulum)
   Note: Cytochrome P450 3A (CYP3A) is the subfamily of P450 isoforms responsible for the metabolism of tacrolimus (Sattler et al., 1992; Bader et al., 2000). Four primary metabolites ; four secondary metabolites have been identified in liver microsomal incubations (Iwasaki et al., 1993, 1995). The primary metabolites, which account for most of the metabolic clearance of tacrolimus, are 13-O-desmethyl tacrolimus (13-DMT or M-I), 15-O-desmethyl tacrolimus (15-DMT or M-III), 31-O-desmethyl tacrolimus (31-DMT or M-II), ; 12-hydroxy tacrolimus (12-HT or M-VI). One proton added to reactant side for element 

101. 15DMTitr
   15-DMT or M-III, 15-O-desmethyl tacrolimus [endoplasmic_reticulum] ⇌ 15-DMT or M-III, 15-O-desmethyl tacrolimus [cytoplasm]

102. Exit of 15-O-desmethyl tacrolimus into portal blood (15DMTtep)
   15-DMT or M-III, 15-O-desmethyl tacrolimus [cytoplasm] ⇌ 15-DMT or M-III, 15-O-desmethyl tacrolimus [extracellular]
   Note: Tacrolimus is a drug with high permeability to the intestinal membrane ; the low oral dose, its absorption is considered to complete quickly in the upper intestine after oral administration. The authors have shown that tacrolimus is an intrinsically high-permeability drug, but shows significant site dependence in intestinal permeability. The permeability was found to be highest at jejunum followed by ileum ; colon. Tacrolimus is metabolized in the small intestine, ; the metabolites enter portal blood or lumen.

103. Efflux of 15-O-desmethyl tacrolimus into intestinal lumen by ABC transporter (15DMTtu)
   15-DMT or M-III, 15-O-desmethyl tacrolimus [cytoplasm] + ATP [cytoplasm] + H2O [cytoplasm] → 15-DMT or M-III, 15-O-desmethyl tacrolimus [extracellular] + ADP [cytoplasm] + H+ [cytoplasm] + Orthophosphate [cytoplasm]
   Note: The metabolites of tacrolimus are better substrates of another active transporter than the parent, thus avoiding inhibition of metabolite efflux by the high concentrations of the parent drug.

104. Demethylation of tacrolimus to 31-O-desmethyl tacrolimus in hepatocytes (31DMThr)
   S-Adenosyl-L-Homocysteine + H+ + Tacrolimus → 31-DMT or M-II, 31-O-desmethyl tacrolimus + S-Adenosyl-L-Methionine  (endoplasmic_reticulum)
   Note: Cytochrome P450 3A (CYP3A) is the subfamily of P450 isoforms responsible for the metabolism of tacrolimus (Sattler et al., 1992; Bader et al., 2000). Four primary metabolites ; four secondary metabolites have been identified in liver microsomal incubations (Iwasaki et al., 1993, 1995). The primary metabolites, which account for most of the metabolic clearance of tacrolimus, are 13-O-desmethyl tacrolimus (13-DMT or M-I), 15-O-desmethyl tacrolimus (15-DMT or M-III), 31-O-desmethyl tacrolimus (31-DMT or M-II), ; 12-hydroxy tacrolimus (12-HT or M-VI). One proton added to reactant side for element 

105. 31DMTitr
   31-DMT or M-II, 31-O-desmethyl tacrolimus [endoplasmic_reticulum] ⇌ 31-DMT or M-II, 31-O-desmethyl tacrolimus [cytoplasm]

106. Exit of 31-O-desmethyl tacrolimus into portal blood (31DMTtep)
   31-DMT or M-II, 31-O-desmethyl tacrolimus [cytoplasm] ⇌ 31-DMT or M-II, 31-O-desmethyl tacrolimus [extracellular]
   Note: Tacrolimus is a drug with high permeability to the intestinal membrane ; the low oral dose, its absorption is considered to complete quickly in the upper intestine after oral administration. The authors have shown that tacrolimus is an intrinsically high-permeability drug, but shows significant site dependence in intestinal permeability. The permeability was found to be highest at jejunum followed by ileum ; colon. Tacrolimus is metabolized in the small intestine, ; the metabolites enter portal blood or lumen.

107. Efflux of 31-O-desmethyl tacrolimus into intestinal lumen by ABC transporter (31DMTtu)
   31-DMT or M-II, 31-O-desmethyl tacrolimus [cytoplasm] + ATP [cytoplasm] + H2O [cytoplasm] → 31-DMT or M-II, 31-O-desmethyl tacrolimus [extracellular] + ADP [cytoplasm] + H+ [cytoplasm] + Orthophosphate [cytoplasm]
   Note: The metabolites of tacrolimus are better substrates of another active transporter than the parent, thus avoiding inhibition of metabolite efflux by the high concentrations of the parent drug.

108. Demethylation of cerivastatin-M23 to M24 in hepatocytes (CRVS23M24hc), EC 1.14.14.1, 1.14.13.-
   S-Adenosyl-L-Homocysteine + cerivastatin-M23 + 2 H+ + NADPH + Oxygen → S-Adenosyl-L-Methionine + cerivastatin-M24 + Hydrogen Peroxide + NADP+  (endoplasmic_reticulum)
   Genes: (CYP2C8) or (CYP3A4)
   Note: M-24 results from the combination of both reactions as a secondary minor metabolite that is not detectable in human plasma. The HMG-CoA reductase inhibitory activity of the metabolites M-1, M-23 ; M-24 is similar to that of the parent drug, ; contributes 20 to 25%of totalHMG-CoAreductase inhibitory activity in plasma. CH2O not accounted for in product side, hence, methyl group acceptor (SAH) ; donor (SAM) added, additionally, h2o2 added instead of water for element balance.

109. CRVSM24itr
   cerivastatin-M24 [endoplasmic_reticulum] ⇌ cerivastatin-M24 [cytoplasm]

110. Efflux of cerivastatin-M24 into bile (CRVSM24teb)
   ATP [cytoplasm] + cerivastatin-M24 [cytoplasm] + H2O [cytoplasm] → ADP [cytoplasm] + cerivastatin-M24 [extracellular] + H+ [cytoplasm] + Orthophosphate [cytoplasm]
   Genes: ABCG2
   Note: ABCG2 localized at the caanlicular side of hepatocytes, acts as an efflux transporter of cerivastatin.

111. Exit of cerivastatin-M24 into hepatic vein (CRVSM24tev)
   cerivastatin-M24 [cytoplasm] ⇌ cerivastatin-M24 [extracellular]
   Note: both urinary ; biliary routes of elimination of the degradative metabolites of cerivastatin has been shown.

112. Oxidation of fluvastatin to N-desisopropyl-fluvastatin in hepatocytes (DESFVShc), EC 1.14.13.-
   3 S-Adenosyl-L-Homocysteine + fluvastatin + 4 H+ + NADPH + Oxygen → 3 S-Adenosyl-L-Methionine + N-desisopropyl-fluvastatin + Hydrogen Peroxide + NADP+  (endoplasmic_reticulum)
   Genes: CYP2C9
   Note: In vitro metabolism studies, using human liver microsomal preparations, have demonstrated that fluvastatin is metabolised to 3 primary metabolites, 5-hydroxy-fluvastatin, 6-hydroxy-fluvastatin ; N-desisopropyl-fluvastatin. Main enzymes involved are CYP2C9, CYP3A4, ; CYP2C8. The most relevant enzyme for in vivo metabolic clearance of fluvastatin is predicted to be CYP2C9, because it is the only one forming all three metabolites found in vivo. C3H6O not accounted for in the product side, hence, demethylation mechanism ; h2o2 production is assumed for element & charge balancing.

113. DESFVSitr
   N-desisopropyl-fluvastatin [cytoplasm] ⇌ N-desisopropyl-fluvastatin [endoplasmic_reticulum]

114. Oxidation of pravastatin to desacyl pravastatin in hepatocytes (DSPVShc), EC 1.14.13.-
   5 S-Adenosyl-L-Homocysteine + 6 H+ + NADPH + pravastatin → 5 S-Adenosyl-L-Methionine + desacyl dehydro-pravastatin + 2 H2O + NADP+  (endoplasmic_reticulum)
   Genes: CYP3A4
   Note: CYP3A4 is involved in formation of hydroxy metabolites. Pravastatin yielded 12 different metabolites in urine, when administered orally. C5H12O3 is not accounted for in the product side. Everett et al, 1999, proposed the formation of desacyl pravastatin from pravastatin, where the product, i.e., desacyl pravastatin is formed via oxidation & aromatization. Desacyl pravastatin had completely lost the side chain, hence, demethylation mechanism is assumed here, oxygen at the product side & proton at the reactant side is added for elemental ; charge balance.

115. DSPVSitr
   desacyl dehydro-pravastatin [endoplasmic_reticulum] ⇌ desacyl dehydro-pravastatin [cytoplasm]

116. Efflux of desacyl dehydro-pravastatin into bile (DSPVSteb)
   ATP [cytoplasm] + desacyl dehydro-pravastatin [cytoplasm] + H2O [cytoplasm] → ADP [cytoplasm] + desacyl dehydro-pravastatin [extracellular] + H+ [cytoplasm] + Orthophosphate [cytoplasm]
   Genes: (ABCC2) or ABCG2 or (ABCB11)
   Note: in contrast to the transporters for exit into hepatic vein not being identified, biliary transporters has been characterized. MRP2, BCRP & BSEP are involved in pravastatin & its metabolites transport into bile.

117. Exit of desacyl dehydro-pravastatin into hepatic vein (DSPVStev)
   desacyl dehydro-pravastatin [cytoplasm] ⇌ desacyl dehydro-pravastatin [extracellular]
   Note: 12 different pravastatin metabolites has been detected in urine in case of humans, after oral administration of pravastatin. However, for this statin, both urine ; biliary excretion exists. Additionally, pravastatin undergoes extensive enterohepatic circulation, when exit is through biliary route.

118. Formation of epoxy derivative of tacrolimus in hepatocytes (EPOXTAChr)
   3 S-Adenosyl-L-Homocysteine + 3 H+ + Oxygen + Tacrolimus → 3 S-Adenosyl-L-Methionine + 31-O-Desmethyl,19-Hydroxy,37, 39-Epoxy-tacrolimus  (endoplasmic_reticulum)
   Note: First generation metabolites are those directly derived from tacrolimus ; are changed in one position (i.e., mono-demethylated, & hydroxy derivatives). Second generation metabolites are generated by further metabolism of first generation metabolites ; are modified in more than one position (i.e., di-demthylated, & epoxide derivative). Metabolic changes in certain positions, such as 13-O-demethylation, lead to secondary nonenzymatic rearrangement of the macrolide ring resulting in several isomers. Demethylation mechanism added in order to account for loss of methyl groups.

119. EPOXTACitr
   31-O-Desmethyl,19-Hydroxy,37, 39-Epoxy-tacrolimus [cytoplasm] ⇌ 31-O-Desmethyl,19-Hydroxy,37, 39-Epoxy-tacrolimus [endoplasmic_reticulum]

120. Glucuronidation of 3-methoxy-acetaminophen in hepatocytes (GLC3MEACPhr), EC 2.4.1.17
   3-methoxy-acetaminophen + S-Adenosyl-L-Homocysteine + Uridine-5'-Diphosphate-Glucuronate → S-Adenosyl-L-Methionine + glucuronide-conjugate of 3-methoxy-acetaminophen + Uridine Diphosphate  (endoplasmic_reticulum)
   Genes: (UGT1A9) or UGT1A6 or (UGT1A1)
   Note: A comparison has been made of the urinary metabolites of volunteers who had taken therapeutic doses of paracetamol with those of persons who had taken an overdose in an attempt to highlight the metabolic changes associated with massive doses. The urinary metabolites after a therapeutic dose of paracetamol were identified as free paracetamol, paracetamol sulphate, 3-hydroxy-paracetamol-3-sulphate, 3-methoxy-paracetamol sulphate, paracetamol glucuronide, 3-methoxy-paracetamol glucuronide, paracetamol 3-cysteine conjugate ; paracetamol 3-mercapturate. Demethylation mechanism added for element & c

121. GLC3MEACPitr
   glucuronide-conjugate of 3-methoxy-acetaminophen [cytoplasm] ⇌ glucuronide-conjugate of 3-methoxy-acetaminophen [endoplasmic_reticulum]

122. Demethylation of rosuvastatin in hepatocytes (NDERSVhc), EC 1.14.13.-
   2 S-Adenosyl-L-Homocysteine + H+ + NADPH + Oxygen + rosuvastatin → 2 S-Adenosyl-L-Methionine + Hydrogen Peroxide + NADP+ + N-desmethyl-rosuvastatin  (endoplasmic_reticulum)
   Genes: (CYP2C9) or (CYP2C19)
   Note: A single abundant metabolite (N-desmethyl rosuvastatin) was formed in the hepatocytes; CYP2C9 was the primary isozyme involved, with lesser contributions from CYP2C19 ; no metabolism by CYP3A4. C2H6O not accounted for in product side, -2 charge more on product side, hence, methyl group acceptor (SAH) ; donor (SAM) added, additionally, h2o2 added instead of h2o to product side for element & charge balance.

123. NDERSVitr
   N-desmethyl-rosuvastatin [cytoplasm] ⇌ N-desmethyl-rosuvastatin [endoplasmic_reticulum]

124. Demethylation of nitropyridine metabolite of nifedipine in hepatocytes (NFDDMEThr)
   S-Adenosyl-L-Homocysteine + Nitropyridine metabolite of nifedipine → S-Adenosyl-L-Methionine + acid metabolite of nifedipine  (endoplasmic_reticulum)
   Note: The most important site of oxidative drug metabolism of nifedipine is the hepatic cytochrome P-450 system, the activity of which can be altered by various factors. In vitro expriments suggested, CYP3A4 ; CYP3A5 both contribute to nifedipine biotransformation in human liver microsomes, with CYP3A5 being metabolically less active than CYP3A4 in general. Direct evidence of extensive trans-hepatic extraction of nifedipine in man has confirmed that the liver is the principal site of first pass metabolism.

125. NFDACitr
   acid metabolite of nifedipine [endoplasmic_reticulum] ⇌ acid metabolite of nifedipine [cytoplasm]

126. Exit of acid metabolite of nifedipine into portal vein (NFDACtep)
   acid metabolite of nifedipine [cytoplasm] ⇌ acid metabolite of nifedipine [extracellular]
   Note: no transporter has been identified

127. Oxidation of acid metabolite of nifedipine in hepatocytes (NFDACOXDhc), EC 1.14.13.-, 1.14.14.1
   H+ + NADPH + acid metabolite of nifedipine + Oxygen → H2O + NADP+ + hydroxy metabolite of nifedipine  (endoplasmic_reticulum)
   Genes: (CYP3A4) or (CYP3A5)
   Note: The most important site of oxidative drug metabolism of nifedipine is the hepatic cytochrome P-450 system, the activity of which can be altered by various factors. In vitro expriments suggested, CYP3A4 ; CYP3A5 both contribute to nifedipine biotransformation in human liver microsomes, with CYP3A5 being metabolically less active than CYP3A4 in general. Direct evidence of extensive trans-hepatic extraction of nifedipine in man has confirmed that the liver is the principal site of first pass metabolism.

128. NFDOHitr
   hydroxy metabolite of nifedipine [endoplasmic_reticulum] ⇌ hydroxy metabolite of nifedipine [cytoplasm]

129. Lactonization of hydroxy metabolite of nifedipine in hepatocytes (NFDLAChc)
   H+ + hydroxy metabolite of nifedipine ⇌ H2O + lactone form of nifedipine  (cytoplasm)
   Note: The most important site of oxidative drug metabolism of nifedipine is the hepatic cytochrome P-450 system, the activity of which can be altered by various factors. In vitro expriments suggested, CYP3A4 ; CYP3A5 both contribute to nifedipine biotransformation in human liver microsomes, with CYP3A5 being metabolically less active than CYP3A4 in general. Direct evidence of extensive trans-hepatic extraction of nifedipine in man has confirmed that the liver is the principal site of first pass metabolism.

130. Exit of lactone form of nifedipine into portal vein (NFDLACtep)
   lactone form of nifedipine [cytoplasm] ⇌ lactone form of nifedipine [extracellular]
   Note: no transporter has been identified

131. Exit of hydroxy metabolite of nifedipine into portal vein (NFDOHtep)
   hydroxy metabolite of nifedipine [cytoplasm] ⇌ hydroxy metabolite of nifedipine [extracellular]
   Note: no transporter has been identified

132. PAPitr
   Adenosine 3,5-Bismonophosphate [endoplasmic_reticulum] ⇌ Adenosine 3,5-Bismonophosphate [cytoplasm]

133. Glucuronidation of thiomethyl-acetaminophen conjugate in hepatocytes (GTACMPhr)
   thiomethyl-conjugate-acetaminophen + Uridine-5'-Diphosphate-Glucuronate → glucuronide-thiomethyl-acetaminophen conjugate + H+ + Uridine Diphosphate  (endoplasmic_reticulum)
   Note: minor oxidative metabolites of acetaminophen, i.e., thiomethyl & thiomethyl-sulphoxide are glucuronidated ; sulphated for release into hepatic vein, ; finally in urine. One proton added to prodcut side for element & charge balance.

134. GTACMPitr
   glucuronide-thiomethyl-acetaminophen conjugate [cytoplasm] ⇌ glucuronide-thiomethyl-acetaminophen conjugate [endoplasmic_reticulum]

135. Formation of thiomethyl-sulphoxide-conjugate of acetaminophen in hepatocytes (THSACMPhr)
   H+ + NADPH + Oxygen + thiomethyl-conjugate-acetaminophen → H2O + NADP+ + thiomethyl-sulphoxide-conjugate-acetaminophen  (endoplasmic_reticulum)
   Note: minor oxidative metabolite of acetaminophen

136. THSACMPitr
   thiomethyl-sulphoxide-conjugate-acetaminophen [endoplasmic_reticulum] ⇌ thiomethyl-sulphoxide-conjugate-acetaminophen [cytoplasm]

137. Sulphation of thiomethyl-sulphoxide-conjugate of acetaminophen in hepatocytes (TSACMSULhc)
   3'-Phosphoadenylyl Sulfate + thiomethyl-sulphoxide-conjugate-acetaminophen → H+ + Adenosine 3,5-Bismonophosphate + thiomethyl-sulphoxide-acetaminophen-sulphate  (cytoplasm)
   Note: minor oxidative metabolites of acetaminophen, i.e., thiomethyl & thiomethyl-sulphoxide are glucuronidated ; sulphated for release into hepatic vein, ; finally in urine. One proton added to prodcut side for element & charge balance.

138. Efflux of thiomethyl-sulphoxide-acetaminophen-sulphate into hepatic vein (TSACMSULtev)
   ATP [cytoplasm] + H2O [cytoplasm] + thiomethyl-sulphoxide-acetaminophen-sulphate [cytoplasm] → ADP [cytoplasm] + H+ [cytoplasm] + Orthophosphate [cytoplasm] + thiomethyl-sulphoxide-acetaminophen-sulphate [extracellular]
   Note: The urinary metabolites after a therapeutic dose of paracetamol were identified as free paracetamol, paracetamol sulphate, 3-hydroxy-paracetamol-3-sulphate, 3-methoxy-paracetamol sulphate, paracetamol glucuronide, 3-methoxy-paracetamol glucuronide, paracetamol 3-cysteine conjugate ; paracetamol 3-mercapturate.

139. Glucuronidation of thiomethyl-sulphoxide-conjugate of acetaminophen in hepatocytes (TSACMGLUChr)
   thiomethyl-sulphoxide-conjugate-acetaminophen + Uridine-5'-Diphosphate-Glucuronate → H+ + thiomethyl-sulphoxide-acetaminophen-glucuronide + Uridine Diphosphate  (endoplasmic_reticulum)
   Note: minor oxidative metabolites of acetaminophen, i.e., thiomethyl & thiomethyl-sulphoxide are glucuronidated ; sulphated for release into hepatic vein, ; finally in urine. One proton added to prodcut side for element & charge balance.

140. TSACMGLUCitr
   thiomethyl-sulphoxide-acetaminophen-glucuronide [cytoplasm] ⇌ thiomethyl-sulphoxide-acetaminophen-glucuronide [endoplasmic_reticulum]

141. TMACMPitr
   thiomethyl-conjugate-acetaminophen [endoplasmic_reticulum] ⇌ thiomethyl-conjugate-acetaminophen [cytoplasm]

142. Sulphation of thiomethyl-acetaminophen conjugate in hepatocytes (STACMPhc)
   3'-Phosphoadenylyl Sulfate + thiomethyl-conjugate-acetaminophen → H+ + Adenosine 3,5-Bismonophosphate + sulphate-conjugate of thiomethyl-acetaminophen  (cytoplasm)
   Note: minor oxidative metabolites of acetaminophen, i.e., thiomethyl & thiomethyl-sulphoxide are glucuronidated ; sulphated for release into hepatic vein, ; finally in urine. One proton added to prodcut side for element & charge balance.

143. Efflux of sulphate-thiomethyl-acetaminophen conjugate into hepatic vein (STACMPtev)
   ATP [cytoplasm] + H2O [cytoplasm] + sulphate-conjugate of thiomethyl-acetaminophen [cytoplasm] → ADP [cytoplasm] + H+ [cytoplasm] + Orthophosphate [cytoplasm] + sulphate-conjugate of thiomethyl-acetaminophen [extracellular]
   Note: The urinary metabolites after a therapeutic dose of paracetamol were identified as free paracetamol, paracetamol sulphate, 3-hydroxy-paracetamol-3-sulphate, 3-methoxy-paracetamol sulphate, paracetamol glucuronide, 3-methoxy-paracetamol glucuronide, paracetamol 3-cysteine conjugate ; paracetamol 3-mercapturate.

144. CRVSM31itr
   cerivastatin-M31 [cytoplasm] ⇌ cerivastatin-M31 [endoplasmic_reticulum]

145. CRVSM22itr
   cerivastatin-M22 [endoplasmic_reticulum] ⇌ cerivastatin-M22 [cytoplasm]

146. De-lactonization of cerivastatin-M22 to cerivastatin-M1 in hepatocytes (CRVSM1SPhc)
   S-Adenosyl-L-Homocysteine + cerivastatin-M22 + H2O + H+ → S-Adenosyl-L-Methionine + cerivastatin-M1  (cytoplasm)
   Note: glucuronidation is a mjor pathway for inter-conversion of free acid form ; lactone forms, ; subsequent elimination of the drug. CH3 in product not accounted for, hence, methyl group acceptor (SAH) ; donor (SAM) added for element & charge balance.

147. Formation of 3-methoxy-acetaminophen in hepatocytes (3MEACMPhc)
   3-hydroxy-acetaminophen + S-Adenosyl-L-Methionine → 3-methoxy-acetaminophen + S-Adenosyl-L-Homocysteine + H+  (cytoplasm)
   Evidence: PMID 12211390
   Note: Provison of methyl group by SAM. The methyl group of the thiomethyl derivatives originated from methionine in a reaction system believed to involve cysteine conjugate-lyase ; the thiomethyl shunt. Methionine acts as methyl group donor via SAM (PMID: 12211390). One proton added to product side for element & charge balance.

148. 3MEACMPitr
   3-methoxy-acetaminophen [cytoplasm] ⇌ 3-methoxy-acetaminophen [endoplasmic_reticulum]

149. Sulphation of 3-methoxy-acetaminophen in hepatocytes (S3MEACMPhc)
   3-methoxy-acetaminophen + S-Adenosyl-L-Homocysteine + 3'-Phosphoadenylyl Sulfate → S-Adenosyl-L-Methionine + Adenosine 3,5-Bismonophosphate + sulphate-conjugate-3-methoxy-acetaminophen  (cytoplasm)
   Note: A comparison has been made of the urinary metabolites of volunteers who had taken therapeutic doses of paracetamol with those of persons who had taken an overdose in an attempt to highlight the metabolic changes associated with massive doses. The urinary metabolites after a therapeutic dose of paracetamol were identified as free paracetamol, paracetamol sulphate, 3-hydroxy-paracetamol-3-sulphate, 3-methoxy-paracetamol sulphate, paracetamol glucuronide, 3-methoxy-paracetamol glucuronide, paracetamol 3-cysteine conjugate ; paracetamol 3-mercapturate. Demethylation mechanism added for element & c

150. Thioesterase/ hydrolase for release of des-isoproylpropionic-acid-fluvastatin in hepatocytes (PROFVShc)
   2 S-Adenosyl-L-Methionine + H2O + des-isoproylpropionic-acid-fluvastatin-CoA → 2 S-Adenosyl-L-Homocysteine + CoA + 2 H+ + des-isoproylpropionic-acid-fluvastatin  (cytoplasm)
   Note: The pathways of metabolism of FV In humans were : 1) hydroxylation at the 5- ; 6-positions of the Indole ring, 2) loss of the 1-isopropyl group, 3) i-oxldatIon, 4) lactone formation, 5) formation of the threo-isomer, ; 6) conjugatIon with eithr glucuronic acid or sulfate. Fluvastatin is almost completely metabolized in the liver by hydroxylation, N-dealkylation, ; beta-oxidation (Dain et al., 1993) before fecal excretion (> 90%) (Tse et al., 1992). C2H3 in reactant not accounted for.

151. Demethylation of AM1A to AM1A4N in hepatocytes (AM1A4NCShc)
   S-Adenosyl-L-Homocysteine + AM1A (cyclosporine) + H+ → AM1A4N (cyclosporine) + S-Adenosyl-L-Methionine  (cytoplasm)
   Note: Christians et al. (1991e) proposed a metabolic pathway after metabolism of cyclosporin metabolites with a defined structure by human liver microsomes, identification of the metabolites generated ; further metabolism of these isolated metabolites. 1986). It consists of four main branches originating from metabolites AM l, AM9, AM lc ; AM4N of which AM 1, AM9 ; AM4N are considered to be first generation metabolites, originating directly from cyclosporin. One proton added to reactant side for element & charge balance.

152. Efflux of AM1A4N-cyclosporine into bile (AM1A4NCSteb)
   AM1A4N (cyclosporine) [cytoplasm] + ATP [cytoplasm] + H2O [cytoplasm] → ADP [cytoplasm] + AM1A4N (cyclosporine) [extracellular] + H+ [cytoplasm] + Orthophosphate [cytoplasm]
   Evidence: PMID 9626758
   Note: No transport protein has been identified. Hepatic ABCB1 transporter is inhibited by cyclosporine. In rat studies,  Cyclosporine A entered hepatocytes by passive diffusion ; was secreted by p-glycoprotein (PMID: 9626758).

153. Demethylation of AM1c9 to AM1c4N9 in hepatocytes (alternative mechanism) (AM1C4N9CShc)
   S-Adenosyl-L-Homocysteine + AM1c9 (cyclosporine) + H+ → AM1c4N9 (cyclosporine) + S-Adenosyl-L-Methionine  (cytoplasm)
   Note: Alternative mechanism for formation of AM1c4N9 metabolite of cyclosporine, based on in vitro studies using human liver microsomes. One proton added to reactant side for element & charge balance.

154. Efflux of AM1c4N9-cyclosporine into bile (AM1C4N9CSteb)
   AM1c4N9 (cyclosporine) [cytoplasm] + ATP [cytoplasm] + H2O [cytoplasm] → ADP [cytoplasm] + AM1c4N9 (cyclosporine) [extracellular] + H+ [cytoplasm] + Orthophosphate [cytoplasm]
   Evidence: PMID 9626758
   Note: No transport protein has been identified. Hepatic ABCB1 transporter is inhibited by cyclosporine. In rat studies,  Cyclosporine A entered hepatocytes by passive diffusion ; was secreted by p-glycoprotein (PMID: 9626758).

155. Demethylation of AM9 to AM4N9 in hepatocytes (AM4N9CShc)
   S-Adenosyl-L-Homocysteine + AM9 (cyclosporine) + H+ → AM4N9 (cyclosporine) + S-Adenosyl-L-Methionine  (cytoplasm)
   Note: Christians et al. (1991e) proposed a metabolic pathway after metabolism of cyclosporin metabolites with a defined structure by human liver microsomes, identification of the metabolites generated ; further metabolism of these isolated metabolites. 1986). It consists of four main branches originating from metabolites AM l, AM9, AM lc ; AM4N of which AM 1, AM9 ; AM4N are considered to be first generation metabolites, originating directly from cyclosporin. One proton added to reactant side for element & charge balance.

156. AM4N9CSitr
   AM4N9 (cyclosporine) [endoplasmic_reticulum] ⇌ AM4N9 (cyclosporine) [cytoplasm]

157. Efflux of AM4N9-cyclosporine into hepatic vein (AM4N9CStev)
   AM4N9 (cyclosporine) [cytoplasm] ⇌ AM4N9 (cyclosporine) [extracellular]
   Evidence: PMID 9626758
   Note: No transport protein has been identified. Hepatic ABCB1 transporter is inhibited by cyclosporine. In rat studies,  Cyclosporine A entered hepatocytes by passive diffusion ; was secreted by p-glycoprotein (PMID: 9626758).

158. Efflux of AM4N9-cyclosporine into bile (AM4NC9CSteb)
   AM4N9 (cyclosporine) [cytoplasm] + ATP [cytoplasm] + H2O [cytoplasm] → ADP [cytoplasm] + AM4N9 (cyclosporine) [extracellular] + H+ [cytoplasm] + Orthophosphate [cytoplasm]
   Evidence: PMID 9626758
   Note: No transport protein has been identified. Hepatic ABCB1 transporter is inhibited by cyclosporine. In rat studies,  Cyclosporine A entered hepatocytes by passive diffusion ; was secreted by p-glycoprotein (PMID: 9626758).